# Phenylalanine metabolism - Amycolatopsis sp. BJA-103
KEGG pathway amyb00360
Organism: Amycolatopsis sp. BJA-103 (Prokaryotes > Bacteria > Actinomycetota > Amycolatopsis)
Genes are placed on KEGG's reference pathway by orthology. The organism may not use every step.
Class: Metabolism > Amino acid metabolism

[Phenylacetate degradation, phenylaxetate => acetyl-CoA/succinyl-CoA (module M00878, partly present)]
1) Phenylacetic acid => Phenylacetyl-CoA. ATP + Phenylacetic acid + CoA <=> AMP + Diphosphate + Phenylacetyl-CoA (R02539, EC 6.2.1.30). Catalysed by phenylacetate-CoA ligase: BKN51_00480.
2) Phenylacetyl-CoA => 2-(1,2-Epoxy-1,2-dihydrophenyl)acetyl-CoA. Phenylacetyl-CoA + Oxygen + NADPH + H+ <=> 2-(1,2-Epoxy-1,2-dihydrophenyl)acetyl-CoA + H2O + NADP+ (R09838, EC 1.14.13.149). Catalysed by ring-1,2-phenylacetyl-CoA epoxidase subunit PaaA: BKN51_00495; ring-1,2-phenylacetyl-CoA epoxidase subunit PaaB: BKN51_00500; ring-1,2-phenylacetyl-CoA epoxidase subunit PaaC: BKN51_00505; ring-1,2-phenylacetyl-CoA epoxidase subunit PaaD: BKN51_00510; ring-1,2-phenylacetyl-CoA epoxidase subunit PaaE: BKN51_00515.
3) 2-(1,2-Epoxy-1,2-dihydrophenyl)acetyl-CoA <=> 2-Oxepin-2(3H)-ylideneacetyl-CoA (R09837, EC 5.3.3.18). Catalysed by 2-(1,2-epoxy-1,2-dihydrophenyl)acetyl-CoA isomerase: BKN51_39335, BKN51_29220.
4) 2-Oxepin-2(3H)-ylideneacetyl-CoA => 3-Oxo-5,6-dehydrosuberyl-CoA semialdehyde. 2-Oxepin-2(3H)-ylideneacetyl-CoA + H2O <=> 3-Oxo-5,6-dehydrosuberyl-CoA semialdehyde (R09836, EC 3.3.2.12). Catalysed by oxepin-CoA hydrolase / 3-oxo-5,6-dehydrosuberyl-CoA semialdehyde dehydrogenase: BKN51_00490.
5) 3-Oxo-5,6-dehydrosuberyl-CoA semialdehyde => 3-Oxo-5,6-dehydrosuberyl-CoA. 3-Oxo-5,6-dehydrosuberyl-CoA semialdehyde + NADP+ + H2O <=> 3-Oxo-5,6-dehydrosuberyl-CoA + NADPH + H+ (R09820, EC 1.2.1.91). Catalysed by oxepin-CoA hydrolase / 3-oxo-5,6-dehydrosuberyl-CoA semialdehyde dehydrogenase: BKN51_00490.
6) 3-Oxo-5,6-dehydrosuberyl-CoA => 5-Carboxy-2-pentenoyl-CoA. 3-Oxo-5,6-dehydrosuberyl-CoA + CoA <=> 5-Carboxy-2-pentenoyl-CoA + Acetyl-CoA (R09839, EC 2.3.1.223). Catalysed by 2-(1,2-epoxy-1,2-dihydrophenyl)acetyl-CoA isomerase: BKN51_39335, BKN51_29220.
7) 5-Carboxy-2-pentenoyl-CoA => (3S)-3-Hydroxyadipyl-CoA. 5-Carboxy-2-pentenoyl-CoA + H2O <=> (3S)-3-Hydroxyadipyl-CoA (R06942, EC 4.2.1.17). Catalysed by enoyl-CoA hydratase: BKN51_15215, BKN51_36940, BKN51_25080.
8) (3S)-3-Hydroxyadipyl-CoA => 3-Oxoadipyl-CoA. (3S)-3-Hydroxyadipyl-CoA + NAD+ <=> 3-Oxoadipyl-CoA + NADH + H+ (R06941, EC 1.1.1.157). Catalysed by 3-hydroxybutyryl-CoA dehydrogenase: BKN51_07155, BKN51_15185, BKN51_32145, BKN51_26090, BKN51_28020, BKN51_31815.
9) 3-Oxoadipyl-CoA => Succinyl-CoA. Reaction R00829. No gene is listed for this step.

[Further reactions]
  trans-Cinnamate => cis-3-(3-Carboxyethenyl)-3,5-cyclohexadiene-1,2-diol. trans-Cinnamate + Oxygen + NADH + H+ <=> cis-3-(3-Carboxyethenyl)-3,5-cyclohexadiene-1,2-diol + NAD+ (R06783, EC 1.14.12.19). Catalysed by 3-phenylpropionate/trans-cinnamate dioxygenase ferredoxin reductase component: BKN51_36215, BKN51_23750; 3-phenylpropionate/trans-cinnamate dioxygenase ferredoxin component: BKN51_27305.
  2-Hydroxy-2,4-pentadienoate => 4-Hydroxy-2-oxopentanoate. 2-Hydroxy-2,4-pentadienoate + H2O <=> 4-Hydroxy-2-oxopentanoate (R02601, EC 4.2.1.80). Catalysed by 2-keto-4-pentenoate hydratase: BKN51_30415.
  4-Hydroxy-2-oxopentanoate => Acetaldehyde. Acetaldehyde + Pyruvate <=> 4-Hydroxy-2-oxopentanoate (R00750, EC 4.1.3.39). Catalysed by 4-hydroxy 2-oxovalerate aldolase: BKN51_10930.
  Acetaldehyde <=> Acetyl-CoA. Acetaldehyde + CoA + NAD+ <=> Acetyl-CoA + NADH + H+ (R00228, EC 1.2.1.10). Catalysed by acetaldehyde dehydrogenase: BKN51_10925.
  Phenylpropanoate => cis-3-(Carboxy-ethyl)-3,5-cyclo-hexadiene-1,2-diol. Phenylpropanoate + Oxygen + NADH + H+ <=> cis-3-(Carboxy-ethyl)-3,5-cyclo-hexadiene-1,2-diol + NAD+ (R06782, EC 1.14.12.19). Catalysed by 3-phenylpropionate/trans-cinnamate dioxygenase ferredoxin reductase component: BKN51_36215, BKN51_23750; 3-phenylpropionate/trans-cinnamate dioxygenase ferredoxin component: BKN51_27305.
  Phenylacetyl-CoA => Phenylacetic acid. Phenylacetyl-CoA + H2O <=> Phenylacetic acid + CoA (R09840, EC 3.1.2.-). Catalysed by acyl-CoA thioesterase: BKN51_00485.
  Phenylpyruvate <=> L-Phenylalanine. L-Phenylalanine + 2-Oxoglutarate <=> Phenylpyruvate + L-Glutamate (R00694, EC 2.6.1.1, 2.6.1.9). Catalysed by aspartate aminotransferase: BKN51_20730, BKN51_37280; histidinol-phosphate aminotransferase: BKN51_00630, BKN51_21820, BKN51_35535.
  Phenylpyruvate => 2-Hydroxyphenylacetate. Phenylpyruvate + Oxygen <=> 2-Hydroxyphenylacetate + CO2 (R01372, EC 1.13.11.27). Catalysed by 4-hydroxyphenylpyruvate dioxygenase: BKN51_27805.
  2-Phenylacetamide => Phenylacetic acid. 2-Phenylacetamide + H2O <=> Phenylacetic acid + Ammonia (R02540, EC 3.5.1.4). Catalysed by amidase: BKN51_08235, amiE (BKN51_01590), BKN51_19215, BKN51_27920, BKN51_36295, BKN51_22505, BKN51_40155, BKN51_41760.
  L-Phenylalanine => 2-Phenylacetamide. L-Phenylalanine + Oxygen <=> 2-Phenylacetamide + CO2 (R00698, EC 1.11.1.21). Catalysed by catalase-peroxidase: BKN51_14485.
  Phenethylamine <=> Phenylacetaldehyde. Phenethylamine + Oxygen + H2O <=> Phenylacetaldehyde + Ammonia + Hydrogen peroxide (R02613, EC 1.4.3.21). Catalysed by primary-amine oxidase: BKN51_14585.
